filtered-Reactions.tbl (DriesClose/Validation-PaRMMoSaHN): L-leucine degradation V (oxidative Stickland reaction)
Organism: an organism or community that the file does not name
3 reactions and 1 gene.

reaction | equation | compartment | EC | gene rule | PMID
rxn00806_c0: L-Leucine:2-oxoglutarate aminotransferase | 2-Oxoglutarate + L-Leucine <=> L-Glutamate + 4MOP | cytosol | 2.6.1.42 | NOEMGP_12645 | -
rxn00903_c0: L-Valine:2-oxoglutarate aminotransferase | 2-Oxoglutarate + L-Valine <=> L-Glutamate + 3-Methyl-2-oxobutanoate | cytosol | 2.6.1.42 | NOEMGP_12645 | -
rxn01575_c0: L-Isoleucine:2-oxoglutarate aminotransferase | 2-Oxoglutarate + L-Isoleucine <=> L-Glutamate + 3MOP | cytosol | 2.6.1.42 | NOEMGP_12645 | -